Pathway: Selenocompound metabolism - Mycoplasma capricolum subsp. capripneumoniae 87001
KEGG pathway mcai00450
Organism: Mycoplasma capricolum subsp. capripneumoniae 87001 (Prokaryotes > Bacteria > Mycoplasmatota > Mycoplasma)
The steps and any description are KEGG's general ones. This genome's genes are matched to them by orthology.
Class: Metabolism > Metabolism of other amino acids

Reactions:
* L-Selenocysteine => L-Alanine + Hydrogen selenide. L-Selenocysteine + Reduced acceptor <=> Hydrogen selenide + L-Alanine + Acceptor (R03599, EC 4.4.1.16). Catalysed by cysteine desulfurase / selenocysteine lyase: MCCG_0552.
* L-Selenocystathionine => Selenohomocysteine. L-Selenocystathionine + H2O <=> Selenohomocysteine + Ammonia + Pyruvate (R04941, EC 4.4.1.13). Catalysed by cysteine-S-conjugate beta-lyase: MCCG_0838.
* L-Selenomethionine => Selenomethionyl-tRNA(Met). ATP + L-Selenomethionine + tRNA(Met) <=> AMP + Diphosphate + Selenomethionyl-tRNA(Met) (R04773, EC 6.1.1.10). Catalysed by methionyl-tRNA synthetase: MCCG_0038.
* Selenite => Hydrogen selenide. Hydrogen selenide + 3 NADP+ + 3 H2O <=> Selenite + 3 NADPH + 5 H+ (R03596, EC 1.8.1.9). Catalysed by thioredoxin reductase (NADPH): MCCG_0882.
* Methylselenic acid => Methaneselenol. 2 NADPH + 2 H+ + Methylselenic acid <=> 2 NADP+ + 2 H2O + Methaneselenol (R09372, EC 1.8.1.9). Catalysed by thioredoxin reductase (NADPH): MCCG_0882.
